Fluorobenzoate degradation - Granulibacter bethesdensis CGDNIH4
KEGG pathway gbs00364
Organism: Granulibacter bethesdensis CGDNIH4 (Prokaryotes > Bacteria > Alphaproteobacteria > Granulibacter)
Genes are placed on KEGG's reference pathway by orthology. The organism may not use every step.
Class: Metabolism > Xenobiotics biodegradation and metabolism

## Reactions
5-Fluoromuconolactone => 2-Maleylacetate. 5-Fluoromuconolactone + H2O <=> 2-Maleylacetate + Hydrofluoric acid (R08120, EC 3.1.1.45). Catalysed by carboxymethylenebutenolidase: GbCGDNIH4_1367.
4-Fluoromuconolactone => 2-Maleylacetate. 4-Fluoromuconolactone + H2O <=> 2-Maleylacetate + Hydrofluoric acid (R08121, EC 3.1.1.45). Catalysed by carboxymethylenebutenolidase: GbCGDNIH4_1367.
